One subsystem of blankName (saracardoso/Metabolic_Models), a genome-scale metabolic model of Homo sapiens: 6 reactions and 3 genes.

reaction | equation | compartment | EC | gene rule | PMID
MAR08744 | H2O + thiamin-PP -> H+ + Pi + thiamin-P | mitochondria | - | NTPCR | -
MAR04204 | ATP + thiamin -> AMP + H+ + thiamin-PP | cytosol | 2.7.6.2 | TPK1 | -
MAR04206 | ATP + thiamin-PP -> ADP + thiamin-PPP | cytosol | 2.7.6.2 | TPK1 | -
MAR04207 | H2O + thiamin-PPP -> H+ + Pi + thiamin-PP | cytosol | 3.6.1.28 | THTPA | -
MAR04208 | H2O + thiamin-PP -> H+ + Pi + thiamin-P | cytosol | 3.6.1.15 | NTPCR | -
MAR08748 | H2O + thiamin-P -> Pi + thiamin | cytosol | - | - | - Closed in the default model.

Genes: TPK1, THTPA, NTPCR

Subsystem: Thiamine metabolism